Arachidonic acid metabolism in an organism or community that the file does not name
Subsystem of workspaceWorkingMsiModel25Aug (franciscozorrilla/Chalmers-iGEM2018), a genome-scale metabolic model of an organism or community that the file does not name. It holds 66 reactions.

- m00276c <=> m00390c + m02040c. HMR_0992 (EC 1.14.14.1), no gene assigned.
- m00380c <=> m00390c. HMR_0991 (EC 1.14.14.1), no gene assigned.
- m01054c + m02040c => m01051c. HMR_0945 (EC 3.3.2.9, 3.3.2.10), no gene assigned.
- m01209c + m02040c => m01208c. HMR_0949 (EC 3.3.2.9, 3.3.2.10), no gene assigned.
- m00279c + m02040c => m00277c. HMR_0953 (EC 3.3.2.9, 3.3.2.10), no gene assigned.
- m00366c + m02040c => m00364c. HMR_0957 (EC 3.3.2.9, 3.3.2.10), no gene assigned.
- m00280c <=> m00296c + m02040c. HMR_0994 (EC 1.14.14.1), no gene assigned.
- m00296c <=> m00380c. HMR_0993 (EC 1.14.14.1), no gene assigned.
- m00380c + 2 m02026c => m00377c + m02027c + m02040c. HMR_0988 (EC 1.11.1.9), no gene assigned.
- m00377c + m02552c => m00393c + m02039c + m02553c. HMR_0990 (EC 1.1.1.184, 1.1.1.232), no gene assigned.
- m01362c + m02039c + m02555c + m02630c => m01190c + m02040c + m02554c. HMR_0931 (EC 1.14.14.1), no gene assigned.
- m00098c + m02040c => m00386c. HMR_1002 (EC 3.3.2.10, 3.3.2.9), no gene assigned.
- m00098c + m02040c => m00388c. HMR_1006 (EC 3.3.2.10, 3.3.2.9), no gene assigned.
- m01058c + m02040c => m02396c. HMR_1020 (EC 3.3.2.10, 3.3.2.9), no gene assigned.
- m01058c + m02040c => m02395c. HMR_1025 (EC 3.3.2.10, 3.3.2.9), no gene assigned.
- m02040c + m02096c => m03055c. HMR_1055 (EC 3.3.2.10, 3.3.2.9), no gene assigned.
- m00279c + m01371c + m01597c + m02039c + 2 m02040c + m02552c + m02630c => m01219c + m01261c + m01334c + m02041c + m02553c + m02759c. HMR_1065 (EC 1.1.1.35, 1.3.3.6, 2.3.1.154, 2.3.1.16, 3.1.2.2, 4.2.1.17, 5.1.99.4), no gene assigned.
- m01219c + m01371c + m01597c + 2 m02040c + m02552c + m02630c => m01176c + m01261c + m01334c + m02039c + m02041c + m02553c + m02759c. HMR_1066 (EC 1.1.1.35, 1.3.3.6, 2.3.1.154, 2.3.1.16, 3.1.2.2, 4.2.1.17, 5.1.99.4), no gene assigned.
- m01176c + m01371c + m01597c + m02039c + 2 m02040c + m02552c + m02630c => m01055c + m01261c + m01334c + m02041c + m02553c + m02759c. HMR_1067 (EC 1.1.1.35, 1.3.3.6, 2.3.1.154, 2.3.1.16, 3.1.2.2, 4.2.1.17, 5.1.99.4), no gene assigned.
- m01362c + m02039c + m02555c + m02630c => m01213c + m02040c + m02554c. HMR_0932 (EC 1.14.14.1), no gene assigned.
- m00366c + m01371c + m01597c + m02039c + 2 m02040c + m02552c + m02630c => m00310c + m01261c + m01334c + m02041c + m02553c + m02759c. HMR_1068 (EC 1.1.1.35, 1.3.3.6, 2.3.1.154, 2.3.1.16, 3.1.2.2, 4.2.1.17, 5.1.99.4), no gene assigned.
- m00310c + m01371c + m01597c + 2 m02040c + m02552c + m02630c => m00259c + m01261c + m01334c + m02039c + m02041c + m02553c + m02759c. HMR_1069 (EC 1.1.1.35, 1.3.3.6, 2.3.1.154, 2.3.1.16, 3.1.2.2, 4.2.1.17, 5.1.99.4), no gene assigned.
- m00259c + m01371c + m01597c + m02039c + 2 m02040c + m02552c + m02630c => m01210c + m01261c + m01334c + m02041c + m02553c + m02759c. HMR_1070 (EC 1.1.1.35, 1.3.3.6, 2.3.1.154, 2.3.1.16, 3.1.2.2, 4.2.1.17, 5.1.99.4), no gene assigned.
- m01362c + m02039c + m02555c + m02630c => m01239c + m02040c + m02554c. HMR_0933 (EC 1.14.14.1), no gene assigned.
- m01364c + m02040c => m01362c + m01597c. HMR_3015 (EC 3.1.2.2, 3.1.2.22), no gene assigned.
- m01362c + m02039c + m02555c + m02630c => m00270c + m02040c + m02554c. HMR_0934 (EC 1.14.14.1), no gene assigned.
- m01362c + m02039c + m02555c + m02630c => m00297c + m02040c + m02554c. HMR_0935 (EC 1.14.14.1), no gene assigned.
- m01362c + m02039c + m02555c + m02630c => m00354c + m02040c + m02554c. HMR_0936 (EC 1.14.14.1), no gene assigned.
- m01362c + m02039c + m02555c + m02630c => m00396c + m02040c + m02554c. HMR_0937 (EC 1.14.14.1), no gene assigned.
- m01362c + m02039c + m02555c + m02630c => m00414c + m02040c + m02554c. HMR_0938 (EC 1.14.14.1), no gene assigned.
- m01362c + m02039c + m02555c + m02630c => m00426c + m02040c + m02554c. HMR_0939 (EC 1.14.14.1), no gene assigned.
- m01362c + m02039c + m02555c + m02630c => m00430c + m02040c + m02554c. HMR_0940 (EC 1.14.14.1), no gene assigned.
- m01362c + m02039c + m02555c + m02630c => m01054c + m02040c + m02554c. Unspecific Monooxygenase (EC 1.14.14.1), no gene assigned.
- m01362c + m01803c + m02630c => m01054c + m01802c + m02040c. HMR_0943 (EC 1.14.14.1), no gene assigned.
- m01362c + m02039c + m02555c + m02630c => m01209c + m02040c + m02554c. Unspecific Monooxygenase (EC 1.14.14.1), no gene assigned.
- m01362c + m01803c + m02630c => m01209c + m01802c + m02040c. HMR_0947 (EC 1.14.14.1), no gene assigned.
- m01362c + m02039c + m02555c + m02630c => m00279c + m02040c + m02554c. HMR 0950 (EC 1.14.14.1), no gene assigned.
- m01362c + m01803c + m02630c => m00279c + m01802c + m02040c. HMR_0951 (EC 1.14.14.1), no gene assigned.
- m01362c + m02039c + m02555c + m02630c => m00366c + m02040c + m02554c. HMR 0954 (EC 1.14.14.1), no gene assigned.
- m01362c + m01803c + m02630c => m00366c + m01802c + m02040c. HMR_0955 (EC 1.14.14.1), no gene assigned.
- m01362c + m02630c => m01042c. HMR_0958 (EC 1.13.11.34), no gene assigned.
- m01042c => m02040c + m02362c. HMR_0959 (EC 1.13.11.34), no gene assigned.
- m01042c + 2 m02026c => m01040c + m02027c + m02040c. Glutathione Peroxidase (EC 1.11.1.9), no gene assigned.
- m01040c + 2 m02039c + m02630c => m02040c + m02364c. HMR_0964 (EC 1.13.11.31), no gene assigned.
- m01040c + m02039c + m02555c + m02630c => m00590c + m02040c + m02554c. HMR_0969 (EC 1.14.13.30), no gene assigned.
- m01040c + 2 m02039c + m02630c => m01050c + m02040c. HMR_0971 (EC 1.13.11.34), no gene assigned.
- m01040c + m02552c => m01126c + m02039c + m02553c. HMR_0973 (EC 1.1.1.184, 1.1.1.232), no gene assigned.
- m01126c + 2 m02039c + m02630c => m01123c + m02040c. HMR_0976 (EC 1.13.11.31), no gene assigned.
- m01123c <=> m01124c. HMR 0979, no gene assigned.
- m01123c + m02039c + m02555c => m01048c + m02554c. Carbonyl Reductase (NADPH) (EC 1.1.1.184), no gene assigned.
- m01048c + m02039c + m02555c + m02630c => m01047c + m02040c + m02554c. Leukotriene-B4 20-Monooxygenase (EC 1.14.13.30), no gene assigned.
- m01362c + m02039c + m02555c + m02630c => m00374c + m02040c + m02554c. HMR_0995 (EC 1.14.99.1), no gene assigned.
- m00374c + m02630c => m00098c + m02040c. HMR_0998 (EC 1.13.11.34), no gene assigned.
- m00365c + 2 m02039c + m02630c => m02040c + m02396c. HMR_1013 (EC 1.13.11.34), no gene assigned.
- m02039c + m02096c + m02555c + m02630c => m00598c + m02040c + m02554c. HMR_1059 (EC 1.14.13.30), no gene assigned.
- m00307c + m02039c + m02555c + m02630c => m00318c + m02040c + m02554c. HMR_1071 (EC 1.14.13.30), no gene assigned.
- m00307c + m02039c + m02555c => m00321c + m02554c. HMR_1074 (EC 1.3.1.-), no gene assigned.
- m00307c + 2 m02039c + m02630c => m02040c + m02364c. HMR_1075 (EC 1.13.11.34), no gene assigned.
- m01362c + m02630c => m00380c. HMR_0983 (EC 1.13.11.33), no gene assigned.
- m00365c <=> m00380c. HMR_1010 (EC 1.13.11.31), no gene assigned.
- m00380c + m02630c => m01058c + m02041c. HMR_1015 (EC 1.13.11.34), no gene assigned.
- m01362c + m02630c => m00309c. HMR_1029 (EC 1.13.11.31), no gene assigned.
- m00309c + 2 m02026c => m00307c + m02027c + m02040c. Arachidonate 12-Lipoxygenase (EC 1.13.11.31), no gene assigned.
- m00307c + m02552c => m00334c + m02039c + m02553c. HMR_1040 (EC 1.1.1.184, 1.1.1.232), no gene assigned.
- m00309c <=> m02096c. HMR_1043 (EC 1.11.1.9), no gene assigned.
- m02026c + m02096c => m02097c. HMR_1050 (EC 2.5.1.18), no gene assigned.